Biosynthesis of cofactors - Caldicellulosiruptor acetigenus 6A
KEGG pathway clc01240
Organism: Caldicellulosiruptor acetigenus 6A (Prokaryotes > Bacteria > other Bacillota > Caldicellulosiruptor)
Projected from a reference pathway through KEGG orthologs, so not all of it need apply to this organism.
Class: Pathway map

NAD biosynthesis, aspartate => quinolinate => NAD (module M00115, complete in this genome):
1) L-Aspartate => Iminoaspartate. L-Aspartate + Oxygen <=> Iminoaspartate + Hydrogen peroxide (R00481, EC 1.4.3.16). Catalysed by L-aspartate oxidase: Calla_0601.
2) Iminoaspartate => Quinolinate. Quinolinate + 2 H2O + Orthophosphate <=> Iminoaspartate + Glycerone phosphate (R04292, EC 2.5.1.72). Catalysed by quinolinate synthase: Calla_0600.
3) Quinolinate => Nicotinate D-ribonucleotide. Nicotinate D-ribonucleotide + Diphosphate + CO2 <=> Quinolinate + 5-Phospho-alpha-D-ribose 1-diphosphate (R03348, EC 2.4.2.19). Catalysed by nicotinate-nucleotide pyrophosphorylase (carboxylating): Calla_0602.
4) Nicotinate D-ribonucleotide => Deamino-NAD+. ATP + Nicotinate D-ribonucleotide <=> Diphosphate + Deamino-NAD+ (R03005, EC 2.7.7.18). Catalysed by nicotinate-nucleotide adenylyltransferase: Calla_0639.
5) Deamino-NAD+ => NAD+. ATP + Deamino-NAD+ + L-Glutamine + H2O <=> AMP + Diphosphate + NAD+ + L-Glutamate (R00257, EC 6.3.5.1). Catalysed by NAD+ synthase (glutamine-hydrolysing): Calla_2125.

Coenzyme A biosynthesis, pantothenate => CoA (module M00120, complete in this genome):
1) Pantothenate => D-4'-Phosphopantothenate. ATP + Pantothenate <=> ADP + D-4'-Phosphopantothenate (R03018, EC 2.7.1.33). Catalysed by type III pantothenate kinase: Calla_1800.
2) D-4'-Phosphopantothenate => (R)-4'-Phosphopantothenoyl-L-cysteine. CTP + D-4'-Phosphopantothenate + L-Cysteine <=> CMP + Diphosphate + (R)-4'-Phosphopantothenoyl-L-cysteine (R04231, EC 6.3.2.5). Catalysed by phosphopantothenoylcysteine decarboxylase / phosphopantothenate---cysteine ligase: Calla_0454.
3) (R)-4'-Phosphopantothenoyl-L-cysteine => Pantetheine 4'-phosphate. (R)-4'-Phosphopantothenoyl-L-cysteine <=> Pantetheine 4'-phosphate + CO2 (R03269, EC 4.1.1.36). Catalysed by phosphopantothenoylcysteine decarboxylase / phosphopantothenate---cysteine ligase: Calla_0454.
4) Pantetheine 4'-phosphate => Dephospho-CoA. ATP + Pantetheine 4'-phosphate <=> Diphosphate + Dephospho-CoA (R03035, EC 2.7.7.3). Catalysed by pantetheine-phosphate adenylyltransferase: Calla_0615.
5) Dephospho-CoA => CoA. ATP + Dephospho-CoA <=> ADP + CoA (R00130, EC 2.7.1.24). Catalysed by dephospho-CoA kinase: Calla_0810.

C1-unit interconversion, prokaryotes (module M00140, complete in this genome):
1) Tetrahydrofolate => 5,10-Methylenetetrahydrofolate. 5,10-Methylenetetrahydrofolate + Glycine + H2O <=> Tetrahydrofolate + L-Serine (R00945, EC 2.1.2.1). Catalysed by glycine hydroxymethyltransferase: Calla_0477.
2) 5,10-Methylenetetrahydrofolate <=> 5,10-Methenyltetrahydrofolate. 5,10-Methylenetetrahydrofolate + NADP+ <=> 5,10-Methenyltetrahydrofolate + NADPH (R01220, EC 1.5.1.5). Catalysed by methylenetetrahydrofolate dehydrogenase (NADP+) / methenyltetrahydrofolate cyclohydrolase: Calla_1362.
3) 5,10-Methenyltetrahydrofolate <=> 10-Formyltetrahydrofolate. 5,10-Methenyltetrahydrofolate + H2O <=> 10-Formyltetrahydrofolate + H+ (R01655, EC 3.5.4.9). Catalysed by methylenetetrahydrofolate dehydrogenase (NADP+) / methenyltetrahydrofolate cyclohydrolase: Calla_1362.
4) 10-Formyltetrahydrofolate => Tetrahydrofolate. Tetrahydrofolate + Formate + ATP <=> ADP + Orthophosphate + 10-Formyltetrahydrofolate (R00943, EC 6.3.4.3). Catalysed by formate--tetrahydrofolate ligase: Calla_1989.

Riboflavin biosynthesis, plants and bacteria, GTP => riboflavin/FMN/FAD (module M00125, partly present):
1) GTP => 2,5-Diamino-6-(5-phospho-D-ribosylamino)pyrimidin-4(3H)-one. GTP + 4 H2O <=> Formate + 2,5-Diamino-6-(5-phospho-D-ribosylamino)pyrimidin-4(3H)-one + 2 Orthophosphate (R00425, EC 3.5.4.25). Catalysed by 3,4-dihydroxy 2-butanone 4-phosphate synthase / GTP cyclohydrolase II: Calla_0329.
2) 2,5-Diamino-6-(5-phospho-D-ribosylamino)pyrimidin-4(3H)-one => 5-Amino-6-(5'-phosphoribosylamino)uracil. 2,5-Diamino-6-(5-phospho-D-ribosylamino)pyrimidin-4(3H)-one + H2O <=> 5-Amino-6-(5'-phosphoribosylamino)uracil + Ammonia (R03459, EC 3.5.4.26). Catalysed by diaminohydroxyphosphoribosylaminopyrimidine deaminase / 5-amino-6-(5-phosphoribosylamino)uracil reductase: Calla_0331.
3) 5-Amino-6-(5'-phosphoribosylamino)uracil => 5-Amino-6-(5'-phospho-D-ribitylamino)uracil. 5-Amino-6-(5'-phospho-D-ribitylamino)uracil + NADP+ <=> 5-Amino-6-(5'-phosphoribosylamino)uracil + NADPH + H+ (R03458, EC 1.1.1.193). Catalysed by diaminohydroxyphosphoribosylaminopyrimidine deaminase / 5-amino-6-(5-phosphoribosylamino)uracil reductase: Calla_0331.
4) 5-Amino-6-(5'-phospho-D-ribitylamino)uracil => 5-Amino-6-(1-D-ribitylamino)uracil. Reaction R07280. No gene is listed for this step.
5) New starting compound: D-Ribulose 5-phosphate => L-3,4-Dihydroxybutan-2-one 4-phosphate. D-Ribulose 5-phosphate <=> L-3,4-Dihydroxybutan-2-one 4-phosphate + Formate (R07281, EC 4.1.99.12). Catalysed by 3,4-dihydroxy 2-butanone 4-phosphate synthase / GTP cyclohydrolase II: Calla_0329.
6) 5-Amino-6-(1-D-ribitylamino)uracil + L-3,4-Dihydroxybutan-2-one 4-phosphate => 6,7-Dimethyl-8-(D-ribityl)lumazine. 5-Amino-6-(1-D-ribitylamino)uracil + L-3,4-Dihydroxybutan-2-one 4-phosphate <=> 6,7-Dimethyl-8-(D-ribityl)lumazine + 2 H2O + Orthophosphate (R04457, EC 2.5.1.78). Catalysed by 6,7-dimethyl-8-ribityllumazine synthase: Calla_0328.
7) 6,7-Dimethyl-8-(D-ribityl)lumazine => Riboflavin. 2 6,7-Dimethyl-8-(D-ribityl)lumazine <=> Riboflavin + 5-Amino-6-(1-D-ribitylamino)uracil (R00066, EC 2.5.1.9). Catalysed by riboflavin synthase: Calla_0330.
8) Riboflavin => FMN. ATP + Riboflavin <=> ADP + FMN (R00549, EC 2.7.1.26). Catalysed by riboflavin kinase / FMN adenylyltransferase: Calla_0472.
9) FMN => FAD. ATP + FMN <=> Diphosphate + FAD (R00161, EC 2.7.7.2). Catalysed by riboflavin kinase / FMN adenylyltransferase: Calla_0472.

Thiamine biosynthesis, prokaryotes, AIR (+ DXP/tyrosine) => TMP/TPP (module M00127, partly present):
1) Sulfur-carrier protein => Adenylyl-[sulfur-carrier protein]. Sulfur-carrier protein + ATP <=> Adenylyl-[sulfur-carrier protein] + Diphosphate (R07459, EC 2.7.7.73). Catalysed by sulfur carrier protein ThiS adenylyltransferase: Calla_2033.
2) Adenylyl-[sulfur-carrier protein] => Thiocarboxy-[sulfur-carrier protein]. [Enzyme]-S-sulfanylcysteine + Adenylyl-[sulfur-carrier protein] + Reduced acceptor <=> AMP + Thiocarboxy-[sulfur-carrier protein] + [Enzyme]-cysteine + Acceptor (R07461, EC 2.8.1.4). Catalysed by tRNA uracil 4-sulfurtransferase: Calla_0964.
3) New starting compound: L-Tyrosine => Iminoglycine. L-Tyrosine + S-Adenosyl-L-methionine + Reduced acceptor <=> Iminoglycine + 4-Cresol + 5'-Deoxyadenosine + L-Methionine + Acceptor (R10246, EC 4.1.99.19). Catalysed by 2-iminoacetate synthase: Calla_2034, Calla_2181.
4) 1-Deoxy-D-xylulose 5-phosphate + Iminoglycine + Thiocarboxy-[sulfur-carrier protein] => 2-[(2R,5Z)-2-Carboxy-4-methylthiazol-5(2H)-ylidene]ethyl phosphate. 1-Deoxy-D-xylulose 5-phosphate + Iminoglycine + Thiocarboxy-[sulfur-carrier protein] <=> 2-[(2R,5Z)-2-Carboxy-4-methylthiazol-5(2H)-ylidene]ethyl phosphate + Sulfur-carrier protein + 2 H2O (R10247, EC 2.8.1.10). Catalysed by thiazole synthase: Calla_2035.
5) 2-[(2R,5Z)-2-Carboxy-4-methylthiazol-5(2H)-ylidene]ethyl phosphate => 2-(2-Carboxy-4-methylthiazol-5-yl)ethyl phosphate. Reaction R09977. No gene is listed for this step.
6) New starting compound: Aminoimidazole ribotide => 4-Amino-2-methyl-5-(phosphooxymethyl)pyrimidine. Aminoimidazole ribotide + S-Adenosyl-L-methionine <=> 4-Amino-2-methyl-5-(phosphooxymethyl)pyrimidine + 5'-Deoxyadenosine + L-Methionine + Formate + CO (R03472, EC 4.1.99.17). Catalysed by phosphomethylpyrimidine synthase: Calla_2031.
7) 4-Amino-2-methyl-5-(phosphooxymethyl)pyrimidine => 4-Amino-5-hydroxymethyl-2-methylpyrimidine diphosphate. ATP + 4-Amino-2-methyl-5-(phosphooxymethyl)pyrimidine <=> ADP + 4-Amino-5-hydroxymethyl-2-methylpyrimidine diphosphate (R04509, EC 2.7.4.7). Catalysed by hydroxymethylpyrimidine/phosphomethylpyrimidine kinase: Calla_2030.
8) 4-Amino-5-hydroxymethyl-2-methylpyrimidine diphosphate + 2-(2-Carboxy-4-methylthiazol-5-yl)ethyl phosphate => Thiamin monophosphate. 4-Amino-5-hydroxymethyl-2-methylpyrimidine diphosphate + 2-(2-Carboxy-4-methylthiazol-5-yl)ethyl phosphate <=> Thiamin monophosphate + Diphosphate + CO2 (R10712, EC 2.5.1.3). Catalysed by thiamine-phosphate pyrophosphorylase: Calla_2032.
9) Thiamin monophosphate => Thiamin diphosphate. Reaction R00617. No gene is listed for this step.

De novo pyrimidine biosynthesis, glutamine (+ PRPP) => UMP (module M00051, partly present):
1) L-Glutamine => Carbamoyl phosphate. 2 ATP + L-Glutamine + HCO3- + H2O <=> 2 ADP + Orthophosphate + L-Glutamate + Carbamoyl phosphate (R00575, EC 6.3.5.5). Catalysed by carbamoyl-phosphate synthase large subunit: Calla_0758, Calla_0959; carbamoyl-phosphate synthase small subunit: Calla_0958.
2) Carbamoyl phosphate => N-Carbamoyl-L-aspartate. Carbamoyl phosphate + L-Aspartate <=> Orthophosphate + N-Carbamoyl-L-aspartate (R01397, EC 2.1.3.2). Catalysed by aspartate carbamoyltransferase catalytic subunit: Calla_0755.
3) N-Carbamoyl-L-aspartate => (S)-Dihydroorotate. (S)-Dihydroorotate + H2O <=> N-Carbamoyl-L-aspartate (R01993, EC 3.5.2.3). Catalysed by dihydroorotase: Calla_0756.
4) (S)-Dihydroorotate => Orotate. (S)-Dihydroorotate + NAD+ <=> Orotate + H+ + NADH (R01869, EC 1.3.1.14). Catalysed by dihydroorotate dehydrogenase electron transfer subunit: Calla_0759; dihydroorotate dehydrogenase (NAD+) catalytic subunit: Calla_0760.
5) Orotate + 5-Phospho-alpha-D-ribose 1-diphosphate => Orotidine 5'-phosphate. Orotidine 5'-phosphate + Diphosphate <=> Orotate + 5-Phospho-alpha-D-ribose 1-diphosphate (R01870, EC 2.4.2.10). Catalysed by orotate phosphoribosyltransferase: Calla_0762.
6) Orotidine 5'-phosphate => UMP. Orotidine 5'-phosphate <=> UMP + CO2 (R00965, EC 4.1.1.23). Catalysed by orotidine-5'-phosphate decarboxylase: Calla_0757.

Pimeloyl-ACP biosynthesis, BioC-BioH pathway, malonyl-ACP => pimeloyl-ACP (module M00572, partly present):
1) Malonyl-[acyl-carrier protein] => Malonyl-[acp] methyl ester. Reaction R09543. No gene is listed for this step.
2) Malonyl-[acp] methyl ester => 3-Ketoglutaryl-[acp] methyl ester. Malonyl-[acp] methyl ester + Malonyl-[acyl-carrier protein] <=> 3-Ketoglutaryl-[acp] methyl ester + CO2 + Acyl-carrier protein (R10115, EC 2.3.1.179). Catalysed by 3-oxoacyl-[acyl-carrier-protein] synthase II: Calla_0570.
3) 3-Ketoglutaryl-[acp] methyl ester => 3-Hydroxyglutaryl-[acp] methyl ester. 3-Ketoglutaryl-[acp] methyl ester + NADPH + H+ <=> 3-Hydroxyglutaryl-[acp] methyl ester + NADP+ (R10116, EC 1.1.1.100). Catalysed by 3-oxoacyl-[acyl-carrier protein] reductase: Calla_0568.
4) 3-Hydroxyglutaryl-[acp] methyl ester => Enoylglutaryl-[acp] methyl ester. 3-Hydroxyglutaryl-[acp] methyl ester <=> Enoylglutaryl-[acp] methyl ester + H2O (R10117, EC 4.2.1.59). Catalysed by 3-hydroxyacyl-[acyl-carrier-protein] dehydratase: Calla_1836.
5) Enoylglutaryl-[acp] methyl ester => Glutaryl-[acp] methyl ester. Reaction R10118. No gene is listed for this step.
6) Glutaryl-[acp] methyl ester => 3-Ketopimeloyl-[acp] methyl ester. Glutaryl-[acp] methyl ester + Malonyl-[acyl-carrier protein] <=> 3-Ketopimeloyl-[acp] methyl ester + CO2 + Acyl-carrier protein (R10119, EC 2.3.1.179). Catalysed by 3-oxoacyl-[acyl-carrier-protein] synthase II: Calla_0570.
7) 3-Ketopimeloyl-[acp] methyl ester => 3-Hydroxypimeloyl-[acp] methyl ester. 3-Ketopimeloyl-[acp] methyl ester + NADPH + H+ <=> 3-Hydroxypimeloyl-[acp] methyl ester + NADP+ (R10120, EC 1.1.1.100). Catalysed by 3-oxoacyl-[acyl-carrier protein] reductase: Calla_0568.
8) 3-Hydroxypimeloyl-[acp] methyl ester => Enoylpimeloyl-[acp] methyl ester. 3-Hydroxypimeloyl-[acp] methyl ester <=> Enoylpimeloyl-[acp] methyl ester + H2O (R10121, EC 4.2.1.59). Catalysed by 3-hydroxyacyl-[acyl-carrier-protein] dehydratase: Calla_1836.
9) Enoylpimeloyl-[acp] methyl ester => Pimeloyl-[acyl-carrier protein] methyl ester. Reaction R10122. No gene is listed for this step.
10) Pimeloyl-[acyl-carrier protein] methyl ester => Pimeloyl-[acyl-carrier protein]. Reaction R09725. No gene is listed for this step.

Pantothenate biosynthesis, valine/L-aspartate => pantothenate (module M00119, partly present):
1) L-Valine <=> 3-Methyl-2-oxobutanoic acid. L-Valine + 2-Oxoglutarate <=> 3-Methyl-2-oxobutanoic acid + L-Glutamate (R01214, EC 2.6.1.42). Catalysed by branched-chain amino acid aminotransferase: Calla_0904.
2) 3-Methyl-2-oxobutanoic acid => 2-Dehydropantoate. 5,10-Methylenetetrahydrofolate + 3-Methyl-2-oxobutanoic acid + H2O <=> Tetrahydrofolate + 2-Dehydropantoate (R01226, EC 2.1.2.11). Catalysed by 3-methyl-2-oxobutanoate hydroxymethyltransferase: Calla_1609.
3) 2-Dehydropantoate => (R)-Pantoate. Reaction R02472. No gene is listed for this step.
4) New starting compound: L-Aspartate => beta-Alanine. L-Aspartate <=> beta-Alanine + CO2 (R00489, EC 4.1.1.11). Catalysed by aspartate 1-decarboxylase: Calla_1607.
5) (R)-Pantoate + beta-Alanine => Pantothenate. ATP + (R)-Pantoate + beta-Alanine <=> AMP + Diphosphate + Pantothenate (R02473, EC 6.3.2.1). Catalysed by pantoate--beta-alanine ligase: Calla_1608.

Adenine ribonucleotide biosynthesis, IMP => ADP,ATP (module M00049, partly present):
1) IMP => N6-(1,2-Dicarboxyethyl)-AMP. GTP + IMP + L-Aspartate <=> GDP + Orthophosphate + N6-(1,2-Dicarboxyethyl)-AMP (R01135, EC 6.3.4.4). Catalysed by adenylosuccinate synthase: Calla_2345.
2) N6-(1,2-Dicarboxyethyl)-AMP => AMP. N6-(1,2-Dicarboxyethyl)-AMP <=> Fumarate + AMP (R01083, EC 4.3.2.2). Catalysed by adenylosuccinate lyase: Calla_0541.
3) AMP => ADP. ATP + AMP <=> 2 ADP (R00127, EC 2.7.4.3). Catalysed by adenylate kinase: Calla_1138.
4) ADP => ATP. Reaction R00331. No gene is listed for this step.

Pyrimidine ribonucleotide biosynthesis, UMP => UDP/UTP,CDP/CTP (module M00052, partly present):
1) UMP <=> UDP. ATP + UMP <=> ADP + UDP (R00158, EC 2.7.4.22). Catalysed by uridylate kinase: Calla_1474.
2) UDP <=> UTP. Reaction R00156. No gene is listed for this step.
3) UTP => CTP. ATP + UTP + Ammonia <=> ADP + Orthophosphate + CTP (R00571, EC 6.3.4.2). Catalysed by CTP synthase: Calla_2323. Alternatively: ATP + UTP + L-Glutamine + H2O <=> ADP + Orthophosphate + CTP + L-Glutamate (R00573, EC 6.3.4.2). Catalysed by CTP synthase: Calla_2323.
4) CTP <=> CDP. Reaction R00570. No gene is listed for this step.

Further reactions:
- L-Glutamate => L-Glutamyl-tRNA(Glu). tRNA(Glu) + L-Glutamate + ATP <=> L-Glutamyl-tRNA(Glu) + Diphosphate + AMP (R05578, EC 6.1.1.17, 6.1.1.24). Catalysed by glutamyl-tRNA synthetase: Calla_1390; nondiscriminating glutamyl-tRNA synthetase: Calla_0195.
- Uroporphyrinogen III => Coproporphyrinogen III. Uroporphyrinogen III <=> Coproporphyrinogen III + 4 CO2 (R03197, EC 4.1.1.37). Catalysed by uroporphyrinogen decarboxylase: Calla_1265.
- L-Formylkynurenine => L-Kynurenine. L-Formylkynurenine + H2O <=> Formate + L-Kynurenine (R01959, EC 3.5.1.9). Catalysed by arylformamidase: Calla_0339.
- 6-(Hydroxymethyl)-7,8-dihydropterin => Dihydropteroate. 6-(Hydroxymethyl)-7,8-dihydropterin + 4-Aminobenzoate <=> Dihydropteroate + H2O (R03066, EC 2.5.1.15). Catalysed by dihydropteroate synthase: Calla_2137.
- 6-Hydroxymethyl-7,8-dihydropterin diphosphate => Dihydropteroate. 6-Hydroxymethyl-7,8-dihydropterin diphosphate + 4-Aminobenzoate <=> Diphosphate + Dihydropteroate (R03067, EC 2.5.1.15). Catalysed by dihydropteroate synthase: Calla_2137.
- Dihydropteroate => Dihydrofolate. ATP + Dihydropteroate + L-Glutamate <=> ADP + Orthophosphate + Dihydrofolate (R02237, EC 6.3.2.12, 6.3.2.17). Catalysed by dihydrofolate synthase / folylpolyglutamate synthase: Calla_0864.
- D-Glucose 1-phosphate => UDP-glucose. UTP + D-Glucose 1-phosphate <=> Diphosphate + UDP-glucose (R00289, EC 2.7.7.9). Catalysed by UTP--glucose-1-phosphate uridylyltransferase: Calla_0563.
- Thiamin monophosphate => Thiamine. Thiamin monophosphate + H2O <=> Thiamine + Orthophosphate (R02135, EC 3.1.3.1). Catalysed by alkaline phosphatase: Calla_2479.
- Thiamine => Thiamin diphosphate. ATP + Thiamine <=> AMP + Thiamin diphosphate (R00619, EC 2.7.6.2). Catalysed by thiamine pyrophosphokinase: Calla_1465.
- Dethiobiotin => Biotin. Dethiobiotin + Sulfur donor + 2 S-Adenosyl-L-methionine + 2 e- + 2 H+ <=> Biotin + 2 L-Methionine + 2 5'-Deoxyadenosine (R01078, EC 2.8.1.6). Catalysed by biotin synthase: Calla_2383.
- (2R)-O-Phospho-3-sulfolactate => (2R)-3-Sulfolactate. (2R)-O-Phospho-3-sulfolactate + H2O <=> (2R)-3-Sulfolactate + Orthophosphate (R05789, EC 3.1.3.71). Catalysed by 2-phosphosulfolactate phosphatase: Calla_2083.
- (8S)-3',8-Cyclo-7,8-dihydroguanosine 5'-triphosphate => Precursor Z. (8S)-3',8-Cyclo-7,8-dihydroguanosine 5'-triphosphate + H2O <=> Precursor Z + Diphosphate (R11372, EC 4.6.1.17). Catalysed by cyclic pyranopterin monophosphate synthase: Calla_1283.
- Molybdopterin => Adenylated molybdopterin. ATP + Molybdopterin <=> Diphosphate + Adenylated molybdopterin (R09726, EC 2.7.7.75). Catalysed by molybdopterin adenylyltransferase: Calla_1282.
- Adenylated molybdopterin => Molybdoenzyme molybdenum cofactor. Adenylated molybdopterin + Molybdate <=> Molybdoenzyme molybdenum cofactor + AMP + H2O (R09735, EC 2.10.1.1). Catalysed by molybdopterin molybdotransferase: Calla_1285, Calla_1286.
- D-Ribose 5-phosphate + D-Glyceraldehyde 3-phosphate + L-Glutamine => Pyridoxal phosphate. D-Ribose 5-phosphate + D-Glyceraldehyde 3-phosphate + L-Glutamine <=> Pyridoxal phosphate + L-Glutamate + 3 H2O + Orthophosphate (R10089, EC 4.3.3.6). Catalysed by pyridoxal 5'-phosphate synthase pdxS subunit: Calla_1542; pyridoxal 5'-phosphate synthase pdxT subunit: Calla_1541.
- 7,8-Dihydroneopterin 3'-triphosphate => 7,8-Dihydroneopterin. 7,8-Dihydroneopterin 3'-triphosphate + 3 H2O <=> 7,8-Dihydroneopterin + 3 Orthophosphate (R04620, EC 3.1.3.1). Catalysed by alkaline phosphatase: Calla_2479.
- Chorismate => 4-Amino-4-deoxychorismate. Chorismate + L-Glutamine <=> 4-Amino-4-deoxychorismate + L-Glutamate (R01716, EC 2.6.1.85). Catalysed by para-aminobenzoate synthetase component II: Calla_1998; para-aminobenzoate synthetase component I: Calla_1997.
- 4-Amino-4-deoxychorismate => 4-Aminobenzoate. 4-Amino-4-deoxychorismate <=> 4-Aminobenzoate + Pyruvate (R05553, EC 4.1.3.38). Catalysed by 4-amino-4-deoxychorismate lyase: Calla_1996.
- GTP => 7,8-Dihydroneopterin 3'-triphosphate. GTP + H2O <=> 7,8-Dihydroneopterin 3'-triphosphate + Formate (R00424, EC 3.5.4.16). Catalysed by GTP cyclohydrolase IB: Calla_0230.
- 7,8-Dihydroneopterin 3'-triphosphate => 6-Pyruvoyltetrahydropterin. 7,8-Dihydroneopterin 3'-triphosphate <=> 6-Pyruvoyltetrahydropterin + Triphosphate (R04286, EC 4.2.3.12). Catalysed by 6-pyruvoyltetrahydropterin/6-carboxytetrahydropterin synthase: Calla_0229.
- 4-Methyl-5-(2-phosphooxyethyl)thiazole + 4-Amino-5-hydroxymethyl-2-methylpyrimidine diphosphate => Thiamin monophosphate. 4-Amino-5-hydroxymethyl-2-methylpyrimidine diphosphate + 4-Methyl-5-(2-phosphooxyethyl)thiazole <=> Diphosphate + Thiamin monophosphate (R03223, EC 2.5.1.3). Catalysed by thiamine-phosphate pyrophosphorylase: Calla_2032.
- NAD+ => NADP+. ATP + NAD+ <=> ADP + NADP+ (R00104, EC 2.7.1.23). Catalysed by NAD+ kinase: Calla_0721.
- 6-Hydroxymethyl-7,8-dihydropterin diphosphate => N-[(7,8-Dihydropterin-6-yl)methyl]-4-(beta-D-ribofuranosyl)aniline 5'-phosphate. 6-Hydroxymethyl-7,8-dihydropterin diphosphate + 4-(beta-D-Ribofuranosyl)aniline 5'-phosphate <=> N-[(7,8-Dihydropterin-6-yl)methyl]-4-(beta-D-ribofuranosyl)aniline 5'-phosphate + Diphosphate (R10339, EC 2.5.1.105). Catalysed by 7,8-dihydropterin-6-yl-methyl-4-(beta-D-ribofuranosyl)aminobenzene 5'-phosphate synthase: Calla_1221.
- Tetrahydrofolate <=> THF-L-glutamate. ATP + Tetrahydrofolate + L-Glutamate <=> ADP + Orthophosphate + THF-L-glutamate (R00942, EC 6.3.2.17). Catalysed by dihydrofolate synthase / folylpolyglutamate synthase: Calla_0864.
- 4-Amino-5-hydroxymethyl-2-methylpyrimidine => 4-Amino-2-methyl-5-(phosphooxymethyl)pyrimidine. ATP + 4-Amino-5-hydroxymethyl-2-methylpyrimidine <=> ADP + 4-Amino-2-methyl-5-(phosphooxymethyl)pyrimidine (R03471, EC 2.7.1.49). Catalysed by hydroxymethylpyrimidine/phosphomethylpyrimidine kinase: Calla_2030.
- L-Methionine => S-Adenosyl-L-methionine. Orthophosphate + Diphosphate + S-Adenosyl-L-methionine <=> ATP + L-Methionine + H2O (R00177, EC 2.5.1.6). Catalysed by S-adenosylmethionine synthetase: Calla_0897.
- L-Cysteine => [Enzyme]-S-sulfanylcysteine. [Enzyme]-cysteine + L-Cysteine <=> [Enzyme]-S-sulfanylcysteine + L-Alanine (R07460, EC 2.8.1.7). Catalysed by cysteine desulfurase: Calla_0965, Calla_1127.
- THF-polyglutamate <=> THF-polyglutamate. ATP + THF-polyglutamate(n) + L-Glutamate <=> ADP + Orthophosphate + THF-polyglutamate(n+1) (R04241, EC 6.3.2.17). Catalysed by dihydrofolate synthase / folylpolyglutamate synthase: Calla_0864.

Other genes on the map:
- Calla_2135: 2-amino-4-hydroxy-6-hydroxymethyldihydropteridine pyrophosphokinase [K00950; EC 2.7.6.3]

Modules complete in this genome:
- C1-unit interconversion, prokaryotes (M00140)
- NAD biosynthesis, aspartate => quinolinate => NAD (M00115)
- Coenzyme A biosynthesis, pantothenate => CoA (M00120)
- Pyridoxal phosphate biosynthesis, R5P + glyceraldehyde-3P + glutamine => pyridoxal-P (M00916)
